Model specific in Yarrowia lipolytica
Subsystem of v4.1.2 (JBiaggi/GECKO), a genome-scale metabolic model of Yarrowia lipolytica. It holds 20 reactions.

1. Amino acid composition
   0.388 L-alanine + 0.229 L-arginine + 0.259 L-asparagine + 0.259 L-aspartate + 0.047 L-cysteine + 0.316 L-glutamate + 0.316 L-glutamine + 0.283 L-glycine + 0.148 L-histidine + 0.21 L-isoleucine + 0.421 L-leucine + 0.334 L-lysine + 0.148 L-methionine + 0.229 L-phenylalanine + 0.225 L-proline + 0.269 L-serine + 0.292 L-threonine + 0.047 L-tryptophan + 0.148 L-tyrosine + 0.292 L-valine => protein  (cytoplasm)
   Note: Modeling reaction

2. Biomass production
   protein + lipids + 0.4415 (1-3)-beta-D-glucan + 0.0757 AMP + 86.7881 ATP + 0.4068 chitin + 0.0578 CMP + 0.0383 dAMP + 0.0377 dCMP + 0.0377 dGMP + 0.0383 dTMP + 0.093 GMP + 0.1104 mannan + 0.0032 trehalose + 0.0623 UMP => 86.7881 ADP + biomass + 86.7881 phosphate  (cytoplasm)
   Note: Modeling reaction

3. Non-growth associated maintenance (NGAM)
   ATP => ADP + phosphate  (cytoplasm)
   Note: Modeling reaction

4. Lipids pool
   12.51 triglyceride [lipid particle] + 3.152 fatty acid [lipid particle] + 3.6 1-phosphatidyl-1D-myo-inositol [endoplasmic reticulum membrane] + 0.842 cardiolipin [mitochondrial membrane] + 10.101 phosphatidylethanolamine [lipid particle] + 14.24 phosphatidylcholine [lipid particle] + 3.399 phosphatidate [lipid particle] + 21.176 ergosterol [cytoplasm] + 0.1 ergosteryl palmitoleate [lipid particle] + 0.305 ergosteryl oleate [lipid particle] + 1.967 phosphatidyl-L-serine [endoplasmic reticulum membrane] => 1000 lipids [cytoplasm]
   Note: Modeling reaction

5. Acyl-CoAs pool
   0.199 linoleoyl-CoA + 0.003 lauroyl-CoA + 0.002 myristoyl-CoA + 0.19 palmitoyl-CoA + 0.042 stearoyl-CoA + 0.515 oleoyl-CoA => 0.951 acyl-CoA  (endoplasmic reticulum membrane)
   Note: Modeling reaction

6. Acyl-CoAs pool (reversible)
   0.951 acyl-CoA => 0.199 linoleoyl-CoA + 0.003 lauroyl-CoA + 0.002 myristoyl-CoA + 0.19 palmitoyl-CoA + 0.042 stearoyl-CoA + 0.515 oleoyl-CoA  (endoplasmic reticulum membrane)
   Note: Modeling reaction

7. Acyl-CoAs pool
   0.199 linoleoyl-CoA + 0.003 lauroyl-CoA + 0.002 myristoyl-CoA + 0.19 palmitoyl-CoA + 0.042 stearoyl-CoA + 0.515 oleoyl-CoA => 0.951 acyl-CoA  (lipid particle)
   Note: Modeling reaction

8. Acyl-CoAs pool (reversible)
   0.951 acyl-CoA => 0.199 linoleoyl-CoA + 0.003 lauroyl-CoA + 0.002 myristoyl-CoA + 0.19 palmitoyl-CoA + 0.042 stearoyl-CoA + 0.515 oleoyl-CoA  (lipid particle)
   Note: Modeling reaction

9. Acyl-CoAs pool
   0.003 lauroyl-CoA + 0.002 myristoyl-CoA + 0.19 palmitoyl-CoA + 0.042 stearoyl-CoA + 0.199 linoleoyl-CoA + 0.515 oleoyl-CoA => 0.951 acyl-CoA  (mitochondrial membrane)
   Note: Modeling reaction

10. Acyl-CoAs pool (reversible)
   0.951 acyl-CoA => 0.003 lauroyl-CoA + 0.002 myristoyl-CoA + 0.19 palmitoyl-CoA + 0.042 stearoyl-CoA + 0.199 linoleoyl-CoA + 0.515 oleoyl-CoA  (mitochondrial membrane)
   Note: Modeling reaction

11. Fatty acids pool
   0.199 linoleate + 0.003 laurate + 0.002 myristate + 0.19 palmitate + 0.042 stearate + 0.515 oleate => 0.951 fatty acid  (endoplasmic reticulum membrane)
   Note: Modeling reaction

12. Fatty acids pool (reversible)
   0.951 fatty acid => 0.199 linoleate + 0.003 laurate + 0.002 myristate + 0.19 palmitate + 0.042 stearate + 0.515 oleate  (endoplasmic reticulum membrane)
   Note: Modeling reaction

13. Fatty acids pool
   0.003 laurate + 0.002 myristate + 0.199 linoleate + 0.515 oleate + 0.19 palmitate + 0.042 stearate => 0.951 fatty acid  (cell envelope)
   Note: Modeling reaction

14. Fatty acids pool (reversible)
   0.951 fatty acid => 0.003 laurate + 0.002 myristate + 0.199 linoleate + 0.515 oleate + 0.19 palmitate + 0.042 stearate  (cell envelope)
   Note: Modeling reaction

15. Fatty acids pool
   0.199 linoleate + 0.003 laurate + 0.002 myristate + 0.19 palmitate + 0.042 stearate + 0.515 oleate => 0.951 fatty acid  (lipid particle)
   Note: Modeling reaction

16. Fatty acids pool (reversible)
   0.951 fatty acid => 0.199 linoleate + 0.003 laurate + 0.002 myristate + 0.19 palmitate + 0.042 stearate + 0.515 oleate  (lipid particle)
   Note: Modeling reaction

17. Fatty acids pool
   0.003 laurate + 0.002 myristate + 0.19 palmitate + 0.042 stearate + 0.515 oleate + 0.199 linoleate => 0.951 fatty acid  (mitochondrion)
   Note: Modeling reaction

18. Fatty acids pool (reversible)
   0.951 fatty acid => 0.003 laurate + 0.002 myristate + 0.19 palmitate + 0.042 stearate + 0.515 oleate + 0.199 linoleate  (mitochondrion)
   Note: Modeling reaction

19. Fatty acids pool
   0.003 laurate + 0.002 myristate + 0.515 oleate + 0.199 linoleate + 0.19 palmitate + 0.042 stearate => 0.951 fatty acid  (mitochondrial membrane)
   Note: Modeling reaction

20. Fatty acids pool (reversible)
   0.951 fatty acid => 0.003 laurate + 0.002 myristate + 0.515 oleate + 0.199 linoleate + 0.19 palmitate + 0.042 stearate  (mitochondrial membrane)
   Note: Modeling reaction